One subsystem of AGORA 1.03 Gemella sanguinis ATCC700632, a genome-scale metabolic model of Gemella sanguinis ATCC700632: 11 reactions and 2 genes.

1. S-adenosylmethione:2-demthylmenaquinone methyltransferase (menaquinone 8)
   2-Demethylmenaquinone 8 + S-Adenosyl-L-methionine <-> S-Adenosyl-L-homocysteine + H+ + Menaquinone 8  (cytosol)
   Genes: g.241224.CDS.1268

2. 2-heptaprenyl-1,4-naphthoquinone methyltransferase (EC 2.1.1.163)
   S-Adenosyl-L-methionine + Demethylphylloquinone <-> S-Adenosyl-L-homocysteine + H+ + phylloquinone  (cytosol)
   Genes: g.241224.CDS.1268

3. Hydroxybenzoate octaprenyltransferase, EC 2.5.1.39
   4-hydroxybenzoate + all-trans-Octaprenyl diphosphate -> 3-Octaprenyl-4-hydroxybenzoate + Diphosphate  (cytosol)
   Genes: unknown gene

4. Octaprenyl-hydroxybenzoate decarboxylase, EC 4.1.1.98
   3-Octaprenyl-4-hydroxybenzoate + H+ -> 2-Octaprenylphenol + CO2  (cytosol)
   Genes: unknown gene

5. 2-Octaprenylphenol hydroxylase (anaerobic)
   2-Octaprenylphenol + 2 ATP + 3 H2O + NAD+ -> 2-Octaprenyl-6-hydroxyphenol + 2 ADP + 3 H+ + NADH + 2 phosphate  (cytosol)

6. 2-octaprenyl-6-hydroxyphenol methylase, EC 2.1.1.222
   2-Octaprenyl-6-hydroxyphenol + S-Adenosyl-L-methionine -> 2-Octaprenyl-6-methoxyphenol + S-Adenosyl-L-homocysteine + H+  (cytosol)
   Genes: unknown gene

7. 2-octaprenyl-6-methoxyphenol hydroxylase (anaerobic)
   2-Octaprenyl-6-methoxyphenol + 2 ATP + 3 H2O + NAD+ -> 2-Octaprenyl-6-methoxy-1,4-benzoquinol + 2 ADP + 3 H+ + NADH + 2 phosphate  (cytosol)

8. 2-Octaprenyl-6-methoxy-benzoquinol methylase, EC 2.1.1.201
   2-Octaprenyl-6-methoxy-1,4-benzoquinol + S-Adenosyl-L-methionine -> 2-Octaprenyl-3-methyl-6-methoxy- 1,4-benzoquinol + S-Adenosyl-L-homocysteine + H+  (cytosol)

9. 2-Octaprenyl-3-methyl-6-methoxy-1,4-benzoquinol hydroxylase (anaerobic)
   2-Octaprenyl-3-methyl-6-methoxy- 1,4-benzoquinol + 2 ATP + 3 H2O + NAD+ -> 2-Octaprenyl-3-methyl-5-hydroxy-6-methoxy-1,4-benzoquinol + 2 ADP + 3 H+ + NADH + 2 phosphate  (cytosol)

10. 3-Dimethylubiquinonol 3-methyltransferase, EC 2.1.1.64
   2-Octaprenyl-3-methyl-5-hydroxy-6-methoxy-1,4-benzoquinol + S-Adenosyl-L-methionine -> S-Adenosyl-L-homocysteine + H+ + Ubiquinol-8  (cytosol)

11. isochorismate synthase, EC 5.4.4.2
   chorismate <-> Isochorismate  (cytosol)
   Genes: g.241224.CDS.400

Genes: g.241224.CDS.1268, g.241224.CDS.400

Subsystem: Ubiquinone and other terpenoid-quinone biosynthesis